A KEGG organism pathway
Organism: Arthrobacter sp. YC-RL1 (Prokaryotes > Bacteria > Actinomycetota > Arthrobacter)
Genes are placed on KEGG's reference pathway by orthology. The organism may not use every step.

Genes
  ATC04_00585: peptidylprolyl isomerase [K03767; EC 5.2.1.8]

This pathway is Viral life cycle - HIV-1 - Arthrobacter sp. YC-RL1.
KEGG pathway ary03250
Class: Genetic Information Processing > Information processing in viruses
